allOutput (diCenzo-GC/Rhizobium_review_article): Alanine, aspartate and glutamate metabolism
Organism: an organism or community that the file does not name
8 reactions and 13 genes.
The model file names no subsystems; reactions are grouped by the subsystem or pathway that their identifiers have in BiGG, VMH, KEGG or MetaCyc, so a group may be only a fragment of its pathway.

1. Argininosuccinate synthase (rxn01434), EC 6.3.4.5
   ATP + L-Aspartate + Citrulline <=> PPi + AMP + L-Argininosuccinate  (cytosol)
   Genes: smc03826
   Note: PROTEIN_ASSOCIATION:ArgG;KEGG_RID:R01954;PROTEIN_CLASS:6.3.4.5;SUPPORT_LEVEL:Experimental;REFERENCES:Kerppola and Kahn 1988b; This study

2. Argininosuccinate lyase (rxn00802), EC 4.3.2.1
   L-Argininosuccinate <=> L-Arginine + Fumarate  (cytosol)
   Genes: smc00725 or smb21094
   Note: PROTEIN_ASSOCIATION:(ArgH1 or ArgH2);KEGG_RID:R01086;PROTEIN_CLASS:4.3.2.1;SUPPORT_LEVEL:Experimental;REFERENCES:diCenzo and Finan 2015; This study

3. Alanine dehydrogenase (rxn00278), EC 1.4.1.1
   H2O + NAD + L-Alanine <=> NADH + NH3 + Pyruvate + H+  (cytosol)
   Genes: smc01169 or unknown gene
   Note: PROTEIN_ASSOCIATION:(Ald or Unknown);KEGG_RID:R00396;PROTEIN_CLASS:1.4.1.1;SUPPORT_LEVEL:Predicted;REFERENCES:;Mutation of ald did not appear to result in alanine auxotrophy in this TnSeq data.  This suggests that either an alternate alanine dehydrogenase exists, or L-alanine is produce through an alternate route.  Therefore, Unknowns have been included with this reaction, and an alternate pathway through D-alanine has also been added (see rxns rnx00849 and rxn00283).

4. L-Alanine:glyoxylate aminotransferase (rxn00272), EC 2.6.1.44
   L-Alanine + Glyoxalate <=> Pyruvate + Glycine  (cytosol)
   Genes: sma1495
   Note: PROTEIN_ASSOCIATION:Sma1495;KEGG_RID:R00369;PROTEIN_CLASS:2.6.1.44;SUPPORT_LEVEL:Predicted;REFERENCES:;Included for removal of glycine buildup by rxn00692, but is unlikely to be essential in real cells due to other fates of the glycine, such as export.

5. Asparagine synthase (rxn00416), EC 6.3.5.4
   H2O + ATP + L-Aspartate + L-Glutamine <=> PPi + AMP + L-Glutamate + L-Asparagine  (cytosol)
   Genes: smb20652 or UnknownC
   Note: PROTEIN_ASSOCIATION:(AsnB or UnknownC);KEGG_RID:R00578;PROTEIN_CLASS:6.3.5.4;SUPPORT_LEVEL:Predicted;REFERENCES:;A strain lacking pSymA and pSymB (diCenzo et al 2014), and thus the asnB gene, is not an asparagine auxotroph, indicating either another enzyme encoded by the chromosome that catalyzes this reaction, or asparagine is synthesized by a different pathway in S. meliloti.

6. Glutamine synthetase (rxn00187), EC 6.3.1.2
   ATP + NH3 + L-Glutamate => ADP + Phosphate + L-Glutamine + H+  (cytosol)
   Genes: smc00948 or smb20745
   Note: PROTEIN_ASSOCIATION:(GlnA or GlnII);KEGG_RID:R00253;PROTEIN_CLASS:6.3.1.2;SUPPORT_LEVEL:Experimental;REFERENCES:De Bruijn et al 1989; This study

7. Glutamate synthase (NADPH) (GOGAT) (rxn00085), EC 1.4.1.13
   NADP + 2 L-Glutamate <=> NADPH + 2-Oxoglutarate + L-Glutamine + H+  (cytosol)
   Genes: smc04026 and smc04028
   Note: PROTEIN_ASSOCIATION:(GltD and GltB);KEGG_RID:R00114;PROTEIN_CLASS:1.4.1.13;SUPPORT_LEVEL:Experimental;REFERENCES:Lewis et al 1990; This study

8. Glucosamine--fructose-6-phosphate aminotransferase (rxn00555), EC 2.6.1.16
   L-Glutamine + D-fructose-6-phosphate <=> L-Glutamate + D-Glucosamine phosphate  (cytosol)
   Genes: smc00231 or sma0878
   Note: PROTEIN_ASSOCIATION:(GlmS or NodM);KEGG_RID:R00768;PROTEIN_CLASS:2.6.1.16;SUPPORT_LEVEL:Experimental;REFERENCES:Baev et al 1991; This study;In this TnSeq data, glmS was only essential in the absence of pSymA and pSymB.  This is consistent with GlmS having the annotated function and with a second copy encoded on pSymA or pSymB, which is presumably NodM as this protein has been experimentally shown to have this function.

Genes: smc03826, smc00725, smb21094, smb20652, UnknownC, smc00948, smb20745, smc04026, smc04028, smc01169, smc00231, sma0878, sma1495